One subsystem of AGORA2 Escherichia coli BCE002 MS12, a genome-scale metabolic model of Escherichia coli BCE002 MS12, version 2.01: 35 reactions and 40 genes.

reaction | equation | compartment | EC | gene rule | PMID
3-hydroxycinnamate hydroxylase | 3-hydroxycinnamic acid + H+ + NADH + O2 => 2,3-dihydroxicinnamic acid + H2O + NAD+ | cytosol | 1.14.13.- | ECBCE002MS12_RS20310 | -
2,3-dihydroxycinnamate 1,2-dioxygenase | 2,3-dihydroxicinnamic acid + O2 => H+ + 2-hydroxy-6-ketononatrienedioate | cytosol | 1.13.11.16 | ECBCE002MS12_RS20305 | -
2-hydroxy-6-ketononotrienedioate hydrolase | H2O + 2-hydroxy-6-ketononatrienedioate => Fumarate + H+ + 2-Oxopent-4-enoate | cytosol | 3.7.1.14 | ECBCE002MS12_RS20300 | -
2-oxopent-4-enoate hydratase | H2O + 2-Oxopent-4-enoate => 4-Hydroxy-2-oxopentanoate | cytosol | 4.2.1.80 | ECBCE002MS12_RS20295 or WP_000160734.1 | -
4-hydroxy-2-oxopentanoate aldolase | 4-Hydroxy-2-oxopentanoate => Acetaldehyde + Pyruvate | cytosol | 4.1.3.39 | (WP_001013499.1 or ECBCE002MS12_RS20285) or (WP_001013499.1 or ECBCE002MS12_RS20285) | -
3-(3-hydroxy-phenyl)propionate hydroxylase | 3-(3-hydroxy-phenyl)propionate + H+ + NADH + O2 => 3-(2,3-Dihydroxyphenyl)propanoate + H2O + NAD+ | cytosol | 1.14.13.- | ECBCE002MS12_RS20310 | -
2,3-dihydroxypheylpropionate 1,2-dioxygenase | 3-(2,3-Dihydroxyphenyl)propanoate + O2 => H+ + 2-Hydroxy-6-oxonona-2,4-diene-1,9-dioate | cytosol | 1.13.11.16 | ECBCE002MS12_RS20305 | -
2-hydroxy-6-ketonona-2,4-dienedioic acid hydrolase | H2O + 2-Hydroxy-6-oxonona-2,4-diene-1,9-dioate => H+ + 2-Oxopent-4-enoate + Succinate | cytosol | 3.7.1.- | ECBCE002MS12_RS20300 | -
Cinnamate dioxygenase | trans-Cinnamate + H+ + NADH + O2 => cis-3-(3-carboxyethenyl)-3,5-cyclohexadiene-1,2-diol + NAD+ | cytosol | 1.14.12.19, 1.14.12.- | ECBCE002MS12_RS09565 or ECBCE002MS12_RS09560 | -
2,3-dihydroxycinnamate dehydrogenase | cis-3-(3-carboxyethenyl)-3,5-cyclohexadiene-1,2-diol + NAD+ => 2,3-dihydroxicinnamic acid + H+ + NADH | cytosol | 1.3.1.87 | ECBCE002MS12_RS09550 | -
3-deoxy-D-arabino-heptulosonate 7-phosphate synthetase | D-Erythrose 4-phosphate + H2O + Phosphoenolpyruvate => 2-Dehydro-3-deoxy-D-arabino-heptonate 7-phosphate + phosphate | cytosol | 4.1.2.15 | unknown genes and (ECBCE002MS12_RS09280 or ECBCE002MS12_RS13700 or ECBCE002MS12_RS10505) | -
3-dehydroquinate synthase | 2-Dehydro-3-deoxy-D-arabino-heptonate 7-phosphate => 3-Dehydroquinate + phosphate | cytosol | 4.2.3.4 | WP_000439846.1 or ECBCE002MS12_RS05590 | -
3-dehydroquinate dehydratase, irreversible | 3-Dehydroquinate => 3-Dehydroshikimate + H2O | cytosol | 4.2.1.10 | ECBCE002MS12_RS13765 | -
shikimate dehydrogenase | 3-Dehydroshikimate + H+ + NADPH <=> NADP+ + Shikimate | cytosol | 1.1.1.25 | ECBCE002MS12_RS22335 or ECBCE002MS12_RS13770 or WP_000451211.1 or WP_000383460.1 | -
shikimate:NAD+ 3-oxidoreductase | NAD+ + Shikimate <=> 3-Dehydroshikimate + H+ + NADH | cytosol | - | WP_000383460.1 | -
shikimate kinase | ATP + Shikimate => ADP + H+ + Shikimate 5-phosphate | cytosol | 2.7.1.71 | 1116112.3.2932_3.peg or 1116112.3.3674_1.peg | -
3-phosphoshikimate 1-carboxyvinyltransferase | Phosphoenolpyruvate + Shikimate 5-phosphate <=> 5-O-(1-Carboxyvinyl)-3-phosphoshikimate + phosphate | cytosol | 2.5.1.19 | 1116112.3.1123_6.peg | -
chorismate synthase | 5-O-(1-Carboxyvinyl)-3-phosphoshikimate => chorismate + phosphate | cytosol | 4.2.3.5 | 1116112.3.2518_9.peg | -
chorismate mutase | chorismate => Prephenate | cytosol | 5.4.99.5 | 1116112.3.2888_10_13.peg or 1116112.3.2889_10_23.peg | -
L-arogenate aminotransferase | L-Arogenate + 2-Oxoglutarate <=> L-glutamate + Prephenate | cytosol | - | WP_001297164.1 or ECBCE002MS12_RS06790 | -
3,4-Dihydroxy-L-phenylalanine:2-oxoglutarate aminotransferase | 2 L-dopa + 2 2-Oxoglutarate <=> 2 3-(4-hydroxyphenyl)pyruvate + 2 L-glutamate + O2 | cytosol | - | WP_001700612.1 | -
Phenylalanine Transaminase | 2-Oxoglutarate + L-phenylalanine <=> L-glutamate + keto-phenylpyruvate | cytosol | 2.6.1.1, 2.6.1.42, 2.6.1.5, 2.6.1.57, 2.6.1.58, 2.6.1.9 | 1116112.3.1143_21.peg or 1116112.3.2159_20.peg or 1116112.3.4439_16.peg or 1116112.3.4798_21.peg | -
Phenylpyruvate:Oxygen Oxidoreductase (Hydroxylating, Decarboxylating) | O2 + keto-phenylpyruvate => 2-Hydroxyphenylacetate + CO2 | cytosol | 1.13.11.27 | ECBCE002MS12_RS01410 or ECBCE002MS12_RS01410 | -
L-arogenate:2-oxoglutarate aminotransferase | L-Arogenate + Oxaloacetate <=> L-aspartate + Prephenate | cytosol | 2.6.1.57 | 1116112.3.1143_21.peg or 1116112.3.2159_20.peg or 1116112.3.4439_16.peg or 1116112.3.4798_21.peg | -
prephenate dehydratase | H+ + Prephenate => CO2 + H2O + keto-phenylpyruvate | cytosol | 4.2.1.51 | 1116112.3.2888_10_13.peg | -
L-quinate:NADP+ 3-oxidoreductase | NADP+ + Quinate <=> 3-Dehydroquinate + H+ + NADPH | cytosol | - | WP_000383460.1 | -
Quinate:NAD+ 5-oxidoreductase | NAD+ + Quinate <=> 3-Dehydroquinate + H+ + NADH | cytosol | - | WP_000383460.1 | -
Melilotate 3-monooxygenase | H+ + Melilotate + NADH + O2 => 3-(2,3-Dihydroxyphenyl)propanoate + H2O + NAD+ | cytosol | 1.14.13.4 | ECBCE002MS12_RS20310 | -
L-Phenylalanine Carboxy-Lyase | H+ + L-phenylalanine => CO2 + 2-phenylethanamine | cytosol | 4.1.1.28, 4.1.1.53 | ECBCE002MS12_RS02440 or WP_001388743.1 | -
Phenylpropanoate Dioxygenase | H+ + NADH + O2 + Phenylpropanoate => cis-3-(3-carboxyethyl)-3,5-cyclohexadiene-1,2-diol + NAD+ | cytosol | 1.14.12.19 | ECBCE002MS12_RS09565 or ECBCE002MS12_RS09560 or (ECBCE002MS12_RS09545 and ECBCE002MS12_RS09555) | -
2,3-dihydroxyphenylpropionate dehydrogenase | cis-3-(3-carboxyethyl)-3,5-cyclohexadiene-1,2-diol + NAD+ => 3-(2,3-Dihydroxyphenyl)propanoate + H+ + NADH | cytosol | 1.3.1.87 | ECBCE002MS12_RS09550 | -
Phenylacetaldehyde:NAD+ Oxidoreductase Phenylalanine Metabolism Styrene Degradation | H2O + NAD+ + phenylacetaldehyde => 2 H+ + NADH + phenylacetate | cytosol | 1.2.1.5 | ECBCE002MS12_RS15010 | -
Phenylacetate Coenzyme A Ligase | ATP + CoA + phenylacetate => AMP + phenylacetyl-CoA(4-) + Diphosphate | cytosol | 6.2.1.30 | ECBCE002MS12_RS14945 | -
predicted multicomponent oxygenase/reductase subunit for phenylacetic acid degradation | H2O + O2 + phenylacetyl-CoA(4-) => cis-dihydrodiol derivative of phenylacetyl-CoA | cytosol | 1.14.13.149 | - | -
Beta-ketoadipyl-CoA thiolase | CoA + cis-dihydrodiol derivative of phenylacetyl-CoA + H2O => Acetyl-CoA + 3-hydroxyadipyl-CoA | cytosol | 2.3.1.16 | - | -

Subsystem: Phenylalanine metabolism